N-Glycan biosynthesis in Myxococcus fulvus (strain ATCC BAA-855 / HW-1)
Subsystem of Path2Models BMID000000142005, a genome-scale metabolic model of Myxococcus fulvus (strain ATCC BAA-855 / HW-1). It holds 1 reaction and 1 gene.
The model assigns no subsystems; reactions are grouped by the KEGG pathway of their KEGG reaction, so a group may be only a fragment of its pathway. Arrows are two-way because the pipeline did not curate directions.

reaction | equation | compartment | EC | gene rule | PMID
GDPmannose:dolichyl-phosphate O-beta-D-mannosyltransferase | H(+) + GDP-alpha-D-mannose + Dolichyl phosphate ⇌ Dolichyl phosphate D-mannose + GDP(2-) | intracellular | 2.4.1.83 | LILAB_31525 | -